Path2Models BMID000000141348: Biosynthesis of ansamycins
Organism: Stenotrophomonas maltophilia (strain K279a)
1 reaction and 1 gene.
The model assigns no subsystems; reactions are grouped by the KEGG pathway of their KEGG reaction, so a group may be only a fragment of its pathway. Arrows are two-way because the pipeline did not curate directions.

1. sedoheptulose-7-phosphate:D-glyceraldehyde-3-phosphate glycolaldehydetransferase (MNXR60191_i), EC 2.2.1.-, 2.2.1.1
   sedoheptulose 7-phosphate(2-) + 1-deoxy-1-imino-D-erythrose 4-phosphate ⇌ 3-amino-3-deoxy-D-fructose 6-phosphate + D-ribose 5-phosphate  (intracellular)
   Genes: Smlt3813
   KEGG R06590